Methionine and cysteine metabolism in Lachnospiraceae bacterium 7 1 58FAA
Subsystem of AGORA2 Lachnospiraceae bacterium 7 1 58FAA, a genome-scale metabolic model of Lachnospiraceae bacterium 7 1 58FAA, version 2.01. It holds 14 reactions and 21 genes.
Reactions are grouped by the subsystem they have in other AGORA2 strains.

1. Adenosylhomocysteinase, EC 3.3.1.1
   S-Adenosyl-L-homocysteine + H2O <-> Adenosine + L-homocysteine  (cytoplasm)
   Genes: HMPREF0995_RS25170 or HMPREF0995_RS10215
   MetaNetX MNXR578

2. O-Acetyl-L-homoserine acetate-lyase, EC 2.5.1.49
   O-Acetyl-L-homoserine + Reduced thioredoxin + thiosulfate(2-) <-> Acetate + H+ + L-homocysteine + Sulfite + Oxidized thioredoxin  (cytoplasm)
   Genes: HMPREF0995_RS00540 or HMPREF0995_RS20265
   MetaNetX MNXR93985

3. cysteine synthase (Thiosulfate), EC 2.5.1.47
   O-Acetyl-L-serine + Reduced thioredoxin + thiosulfate(2-) <-> Acetate + L-cysteine + H+ + Sulfite + Oxidized thioredoxin  (cytoplasm)
   Genes: HMPREF0995_RS22320 or HMPREF0995_RS05215
   MetaNetX MNXR82091

4. Cysteine Desulfhydrase, EC 4.4.1.1
   L-cysteine + H2O -> Hydrogen sulfide + Ammonium + Pyruvate  (cytoplasm)
   Genes: HMPREF0995_RS13550 or HMPREF0995_RS22705 or HMPREF0995_RS23670 or HMPREF0995_RS19875
   MetaNetX MNXR82085

5. O-acetylhomoserine (thiol)-lyase, EC 2.5.1.49
   O-Acetyl-L-homoserine + Hydrogen sulfide -> Acetate + H+ + L-homocysteine  (cytoplasm)
   Genes: HMPREF0995_RS00540 or HMPREF0995_RS20265
   MetaNetX MNXR30666

6. 5-MethyltetrahydrofolateL-homocysteine S-methyltransferase, EC 2.1.1.13
   5-Methyltetrahydrofolate + L-homocysteine <-> H+ + L-methionine + 5,6,7,8-Tetrahydrofolate  (cytoplasm)
   Genes: HMPREF0995_RS00530 or HMPREF0995_RS23370 or HMPREF0995_RS00525
   MetaNetX MNXR3495

7. Methionine Adenosyltransferase, EC 2.5.1.6
   ATP + H2O + L-methionine -> S-Adenosyl-L-methionine + phosphate + Diphosphate  (cytoplasm)
   Genes: HMPREF0995_RS20615 or HMPREF0995_RS25165 or HMPREF0995_RS13385
   Rhea 21083; KEGG R00177; MetaNetX MNXR101407

8. cysteine synthase, EC 2.5.1.47
   O-Acetyl-L-serine + Hydrogen sulfide -> Acetate + L-cysteine + H+  (cytoplasm)
   Genes: HMPREF0995_RS05215 or HMPREF0995_RS22320
   MetaNetX MNXR30965

9. O-succinylhomoserine lyase (H2S), irreversible, EC 4.2.99.9
   Hydrogen sulfide + O-Succinyl-L-homoserine -> H+ + L-homocysteine + Succinate  (cytoplasm)
   Genes: HMPREF0995_RS00540 or HMPREF0995_RS20265
   MetaNetX MNXR32404

10. S-adenosylhomocysteine nucleosidase reversible, EC 3.2.2.9
   S-Adenosyl-L-homocysteine + H2O <-> Adenine + S-Ribosyl-L-homocysteine  (cytoplasm)
   Genes: HMPREF0995_RS04090 and HMPREF0995_RS04090
   MetaNetX MNXR579

11. cystathionine b-lyase, EC 4.4.1.8
   L-cystathionine + H2O -> L-homocysteine + Ammonium + Pyruvate  (cytoplasm)
   Genes: HMPREF0995_RS23670 or HMPREF0995_RS19875 or HMPREF0995_RS22705 or HMPREF0995_RS13550
   MetaNetX MNXR93712

12. homoserine O-succinyltransferase, EC 2.3.1.46
   L-homoserine + Succinyl-CoA -> CoA + O-Succinyl-L-homoserine  (cytoplasm)
   Genes: HMPREF0995_RS11880
   MetaNetX MNXR3051

13. Serine acetyltransferase (EC 2.3.1.30)
   Acetyl-CoA + L-serine -> O-Acetyl-L-serine + CoA  (cytoplasm)
   Genes: HMPREF0995_RS07020
   MetaNetX MNXR4808

14. L-Serine Ammonia-Lyase Ec:4.3.1.17
   L-serine -> Ammonium + Pyruvate  (cytoplasm)
   Genes: HMPREF0995_RS10245 and HMPREF0995_RS10250
   MetaNetX MNXR84190

Genes: HMPREF0995_RS25170, HMPREF0995_RS10215, HMPREF0995_RS04090, HMPREF0995_RS00540, HMPREF0995_RS20265, HMPREF0995_RS13550, HMPREF0995_RS22705, HMPREF0995_RS23670, HMPREF0995_RS19875, HMPREF0995_RS05215, HMPREF0995_RS22320, HMPREF0995_RS11880, HMPREF0995_RS20615, HMPREF0995_RS25165, HMPREF0995_RS13385, HMPREF0995_RS00530, HMPREF0995_RS23370, HMPREF0995_RS00525, HMPREF0995_RS07020, HMPREF0995_RS10245, HMPREF0995_RS10250